LPL_RA7 (Devlin-Moyer/macaw): tRNA charging
Organism: Lactiplantibacillus plantarum WCFS1
20 reactions and 23 genes.

- ATP + L-phenylalanine + PHE-tRNAs => AMP + Charged-PHE-tRNAs + diphosphate in the system. phenylalaninemdashtRNA ligase (EC 6.1.1.20), encoded by lp_1558 or lp_1559.
- ASP-tRNAs + ATP + L-aspartate => AMP + Charged-ASP-tRNAs + diphosphate in the system. aspartatemdashtRNA ligase;aspartyl-tRNAAsp synthetase;aspartyl-tRNA synthetase (EC 6.1.1.12), encoded by lp_1980.
- ATP + L-tyrosine + TYR-tRNAs => AMP + Charged-TYR-tRNAs + diphosphate in the system. tyrosinemdashtRNA ligase (EC 6.1.1.1), encoded by lp_2807.
- ATP + L-tryptophan + TRP-tRNAs => AMP + Charged-TRP-tRNAs + diphosphate in the system. tryptophanmdashtRNA ligase (EC 6.1.1.2), encoded by lp_0434.
- ATP + L-lysine + LYS-tRNAs => AMP + Charged-LYS-tRNAs + diphosphate in the system. lysinemdashtRNA ligase (EC 6.1.1.6), encoded by lp_0550.
- ATP + L-leucine + LEU-tRNAs => AMP + Charged-LEU-tRNAs + diphosphate in the system. leucinemdashtRNA ligase (EC 6.1.1.4), encoded by lp_1316.
- ATP + L-histidine + HIS-tRNAs => AMP + Charged-HIS-tRNAs + diphosphate in the system. histidinemdashtRNA ligase (EC 6.1.1.21), encoded by lp_1981.
- ATP + L-isoleucine + ILE-tRNAs => AMP + Charged-ILE-tRNAs + diphosphate in the system. isoleucinemdashtRNA ligase (EC 6.1.1.5), encoded by lp_2187.
- L-asparagine + ASN-tRNAs + ATP => AMP + Charged-ASN-tRNAs + diphosphate in the system. asparaginyl-tRNA synthetase;asparaginemdashtRNA ligase (EC 6.1.1.22), encoded by lp_0956 or lp_1740.
- ATP + glycine + GLY-tRNAs => AMP + Charged-GLY-tRNAs + diphosphate in the system. glycinemdashtRNA ligase (EC 6.1.1.14), encoded by lp_1964 or lp_1965.
- ATP + L-glutamate + GLT-tRNAs => AMP + Charged-GLT-tRNAs + diphosphate in the system. glutamyl-tRNAGlu synthetase;glutamatemdashtRNA ligase (EC 6.1.1.17), encoded by lp_0609.
- ALA-tRNAs + ATP + L-alanine => AMP + Charged-ALA-tRNAs + diphosphate in the system. alaninemdashtRNA ligase (EC 6.1.1.7), encoded by lp_2277.
- ATP + L-threonine + THR-tRNAs => AMP + Charged-THR-tRNAs + diphosphate in the system. threoninemdashtRNA ligase (EC 6.1.1.3), encoded by lp_1514.
- ATP + ALA-tRNAs + L-methionine => AMP + Charged-MET-tRNAs + diphosphate in the system. methioninemdashtRNA ligase (EC 6.1.1.10), encoded by lp_0454.
- ATP + L-proline + PRO-tRNAs => AMP + Charged-PRO-tRNAs + diphosphate in the system. prolinemdashtRNA ligase (EC 6.1.1.15), encoded by lp_2048.
- L-arginine + ARG-tRNAs + ATP => AMP + Charged-ARG-tRNAs + diphosphate in the system. argininemdashtRNA ligase (EC 6.1.1.19), encoded by lp_1391.
- ATP + L-valine + VAL-tRNAs => AMP + Charged-VAL-tRNAs + diphosphate in the system. valinemdashtRNA ligase (EC 6.1.1.9), encoded by lp_2322.
- ATP + ALA-tRNAs + L-methionine => AMP + L-methionyl-tRNA(fMet) + diphosphate in the system. methioninemdashtRNA ligase (EC 6.1.1.10), encoded by lp_0454.
- ATP + L-serine + SER-tRNAs => AMP + Charged-SER-tRNAs + diphosphate in the system. L-serine:tRNASer ligase (AMP-forming);seryl-tRNAser synthetase (EC 6.1.1.11), encoded by lp_0501 or lp_1012.
- ATP + L-cysteine + CYS-tRNAs => AMP + Charged-CYS-tRNAs + diphosphate in the system. cysteinemdashtRNA ligase (EC 6.1.1.16), encoded by lp_0610.

Genes: lp_1558, lp_1559, lp_1980, lp_2807, lp_0434, lp_0550, lp_1316, lp_1981, lp_2187, lp_0956, lp_1740, lp_1964, lp_1965, lp_0609, lp_2277, lp_1514, lp_0454, lp_2048, lp_1391, lp_2322, lp_0501, lp_1012, lp_0610